One subsystem of Gut microbiome atlas model msp_0708, a genome-scale metabolic model of Ruminococcus sp. CAG:563 (metagenomic species pangenome msp_0708): 3 reactions.
The model file names no subsystems; reactions are grouped by the subsystem or pathway that their identifiers have in BiGG, VMH, KEGG or MetaCyc, so a group may be only a fragment of its pathway.

1. 3-Fumarylpyruvate acylhydrolase, EC 3.7.1.5
   H2O + 3-Fumarylpyruvate -> Pyruvate + H+ + Fumarate  (cytosol)

2. 4-Hydroxyphenylacetate:CoA ligase (AMP-forming), EC 6.2.1.30, 6.2.1.-
   ATP + CoA + H+ + 4-Hydroxyphenylacetate -> PPi + AMP + 4-Hydroxyphenylacetyl-CoA  (cytosol)

3. 3,4-Dihydroxyphenylethyleneglycol:NAD+ oxidoreductase, EC 1.1.1.1
   NADH + H+ + 3,4-Dihydroxymandelaldehyde -> NAD + 3,4-Dihydroxyphenylethyleneglycol  (cytosol)

Subsystem: Tyrosine metabolism